One subsystem of EMBL GEMs Noviherbaspirillum massiliense JC206, a genome-scale metabolic model of Noviherbaspirillum massiliense JC206: 9 reactions and 11 genes.
The model file names no subsystems; reactions are grouped by the subsystem or pathway that their identifiers have in BiGG, VMH, KEGG or MetaCyc, so a group may be only a fragment of its pathway.

1. D-serine dehydrogenase
   NADP+ + D-Serine ⇌ 2-Aminomalonate semialdehyde + H+ + NADPH  (cytosol)
   Genes: WP_019140508.1

2. L-serine dehydrogenase, EC 1.1.1.276
   NADP+ + L-Serine ⇌ 2-Aminomalonate semialdehyde + H+ + NADPH  (cytosol)
   Genes: WP_019140508.1 or WP_019142980.1

3. Glycerate kinase, EC 2.7.1.31
   ATP + (R)-Glycerate → D-Glycerate 2-phosphate + ADP + H+  (cytosol)
   Genes: WP_019142124.1

4. Phosphoglycerate dehydrogenase, EC 1.1.1.95
   3-Phospho-D-glycerate + NAD+ → 3-Phosphohydroxypyruvate + H+ + NADH  (cytosol)
   Genes: WP_019140939.1 or WP_019142420.1

5. Phosphoserine transaminase, EC 2.6.1.52
   3-Phosphohydroxypyruvate + L-Glutamate → 2-Oxoglutarate + O-Phospho-L-serine  (cytosol)
   Genes: WP_019141741.1

6. Phosphoserine phosphatase (L-serine), EC 3.1.3.3
   H2O + O-Phospho-L-serine → Phosphate + L-Serine  (cytosol)
   Genes: WP_019141810.1 or WP_026075828.1

7. Glycine hydroxymethyltransferase, reversible, EC 2.1.2.1
   L-Serine + 5,6,7,8-Tetrahydrofolate ⇌ Glycine + H2O + 5,10-Methylenetetrahydrofolate  (cytosol)
   Genes: WP_019140509.1

8. Glycine C-acetyltransferase, EC 2.3.1.37
   Acetyl-CoA + Glycine ⇌ L-2-Amino-3-oxobutanoate + CoA  (cytosol)
   Genes: WP_019142937.1

9. L-serine deaminase, EC 4.3.1.19
   L-Serine → Ammonium + Pyruvate  (cytosol)
   Genes: WP_019142027.1

Genes: WP_019140508.1, WP_019140509.1, WP_019142937.1, WP_019142124.1, WP_019142980.1, WP_019140939.1, WP_019142420.1, WP_019141741.1, WP_019141810.1, WP_026075828.1, WP_019142027.1

Subsystem: Glycine and Serine Metabolism